A KEGG organism pathway
Organism: Klebsiella ornithinolytica B6 (Prokaryotes > Bacteria > Enterobacteria > Klebsiella)
Projected from a reference pathway through KEGG orthologs, so not all of it need apply to this organism.

Genes
- RORB6_20685: peptidyl-prolyl cis-trans isomerase A (rotamase A) [K03767; EC 5.2.1.8]

Name of this pathway: Viral life cycle - HIV-1 - Klebsiella ornithinolytica B6
KEGG pathway ror03250
Class: Genetic Information Processing > Information processing in viruses
